KBase model GCF_000224105.1: Reactions with no subsystem
Organism: Mycoplasma putrefaciens KS1
159 reactions and 120 genes.

1. DNA replication
   -> DNA replication  (cytosol)
   Genes: MPUT_RS00015 and MPUT_RS03535 and MPUT_RS00975 and MPUT_RS00230 and MPUT_RS00035 and MPUT_RS01605 and MPUT_RS01080 and MPUT_RS03570 and MPUT_RS02265 and MPUT_RS02080 and MPUT_RS01990 and MPUT_RS03105 and MPUT_RS01925 and MPUT_RS01920 and MPUT_RS00030 and MPUT_RS03390 and MPUT_RS02150 and MPUT_RS02085 and MPUT_RS03080 and MPUT_RS03520 and MPUT_RS00995

2. GramNegativeBiomass auto biomass
   35.5403 H2O + 40.1102 ATP + 0.00309647 NAD + 0.00309647 NADP + 0.00309647 CoA + 0.00309647 FAD + 0.00309647 Pyridoxal phosphate + 0.00309647 S-Adenosyl-L-methionine + 0.219088 L-Glutamate + 0.00309647 Heme + 0.00309647 Mn2+ + 0.50987 Glycine + 0.00309647 Zn2+ + 0.427934 L-Alanine + 0.135407 GTP + 0.285438 L-Lysine + 0.200831 L-Aspartate + 0.00309647 GSH + 0.00309647 Sulfate + 0.246697 L-Arginine + 0.0841036 CTP + 0.219088 L-Glutamine + 0.179456 L-Serine + 0.00309647 TPP + 0.00309647 Cu2+ + 0.127801 L-Methionine + 0.0908319 UTP + 0.00309647 Ca2+ + 0.0472019 L-Tryptophan + 0.154519 L-Phenylalanine + 0.120677 L-Tyrosine + 0.0761465 L-Cysteine + 0.00309647 Tetrahydrofolate + 0.00309647 Cl- + 0.375389 L-Leucine + 0.0234278 dATP + 0.00309647 Putrescine + 0.0792636 L-Histidine + 0.184355 L-Proline + 0.200831 L-Asparagine + 0.00309647 Co2+ + 0.352233 L-Valine + 0.211073 L-Threonine + 0.00309647 Calomide + 0.00309647 10-Formyltetrahydrofolate + 0.00309647 K+ + 0.00309647 Riboflavin + 0.00862118 dGTP + 0.00309647 Mg + 0.00309647 Spermidine + 0.241799 L-Isoleucine + 0.00309647 5-Methyltetrahydrofolate + 0.00862118 dCTP + 0.0234278 TTP + 0.00309647 Siroheme + 0.0250106 Bactoprenyl diphosphate + 0.00309647 Fe2+ + 0.00309647 fe3 + 0.00309647 ACP + 0.00309647 2-Demethylmenaquinone 8 + 0.0250106 core oligosaccharide lipid A + 0.00309647 Menaquinone 8 + 0.010648 phosphatidylethanolamine dioctadecanoyl + 0.010648 Phosphatidylglycerol dioctadecanoyl + 0.00309647 Ubiquinone-8 + 0.0250106 Peptidoglycan polymer (n subunits) + 0.010648 Diisoheptadecanoylphosphatidylethanolamine + 0.010648 Dianteisoheptadecanoylphosphatidylethanolamine + 0.010648 Diisoheptadecanoylphosphatidylglycerol + 0.010648 Dianteisoheptadecanoylphosphatidylglycerol + 0.010648 Stearoylcardiolipin (B. subtilis) + 0.010648 Isoheptadecanoylcardiolipin (B. subtilis) + 0.010648 Anteisoheptadecanoylcardiolipin (B. subtilis) + Protein biosynthesis + DNA replication + RNA transcription -> 40 ADP + 39.9969 Phosphate + 0.484616 PPi + 40 H+ + 0.00309647 Dimethylbenzimidazole + 0.00309647 Cobinamide + Biomass + 0.00309647 apo-ACP + 0.0250106 Peptidoglycan polymer (n-1 subunits)  (cytosol)

3. Peptidoglycan subunit synthesis
   Undecaprenyl-diphospho-N-acetylmuramoyl--N-acetylglucosamine-L-ala-D-glu-meso-2-6-diaminopimeloyl-D-ala-D-ala + Peptidoglycan polymer (n-1 subunits) -> Bactoprenyl diphosphate + Peptidoglycan polymer (n subunits)  (cytosol)

4. aminopeptidase, EC 3.4.13.18
   H2O + gly-asp-L <-> Glycine + L-Aspartate  (cytosol)
   Genes: MPUT_RS00800 or MPUT_RS03140 or MPUT_RS02360

5. Gly-Phe aminopeptidase, EC 3.4.11.2
   H2O + Gly-Phe <-> Glycine + L-Phenylalanine  (cytosol)
   Genes: MPUT_RS00800 or MPUT_RS03140 or MPUT_RS02360

6. aminopeptidase, EC 3.4.13.18
   H2O + L-alanylglycine <-> Glycine + L-Alanine  (cytosol)
   Genes: MPUT_RS00800 or MPUT_RS03140 or MPUT_RS02360

7. Gly-Try aminopeptidase, EC 3.4.11.2
   H2O + Gly-Tyr <-> Glycine + L-Tyrosine  (cytosol)
   Genes: MPUT_RS00800 or MPUT_RS03140 or MPUT_RS02360

8. aminopeptidase, EC 3.4.13.18
   H2O + Gly-Gln <-> Glycine + L-Glutamine  (cytosol)
   Genes: MPUT_RS00800 or MPUT_RS03140 or MPUT_RS02360

9. Gly-Cys aminopeptidase, EC 3.4.11.2
   H2O + Gly-Cys <-> Glycine + L-Cysteine  (cytosol)
   Genes: MPUT_RS00800 or MPUT_RS03140 or MPUT_RS02360

10. methionyl aminopeptidase
   H2O + gly-glu-L <-> L-Glutamate + Glycine  (cytosol)
   Genes: MPUT_RS00800 or MPUT_RS03140 or MPUT_RS02360

11. 10-Formyltetrahydrofolate:L-glutamate ligase (ADP-forming), EC 6.3.2.12, 6.3.2.17
   ATP + L-Glutamate + 10-Formyltetrahydrofolate -> ADP + Phosphate + H+ + 10-Formyl-THF-L-glutamate  (cytosol)
   Genes: MPUT_RS00460

12. methionyl aminopeptidase
   H2O + ala-L-glu-L <-> L-Glutamate + L-Alanine  (cytosol)
   Genes: MPUT_RS00800 or MPUT_RS03140 or MPUT_RS02360

13. Carbamoyl-phosphate synthase arginine-specific large chain
   2 ADP + Phosphate + L-Glutamate + 3 H+ + Carbamoylphosphate -> 2 H2O + 2 ATP + CO2 + L-Glutamine  (cytosol)

14. aminopeptidase, EC 3.4.13.18
   H2O + Ala-Gln <-> L-Alanine + L-Glutamine  (cytosol)
   Genes: MPUT_RS00800 or MPUT_RS03140 or MPUT_RS02360

15. methionyl aminopeptidase
   H2O + ala-L-Thr-L <-> L-Alanine + L-Threonine  (cytosol)
   Genes: MPUT_RS00800 or MPUT_RS03140 or MPUT_RS02360

16. aminopeptidase, EC 3.4.13.18
   H2O + ala-L-asp-L <-> L-Alanine + L-Aspartate  (cytosol)
   Genes: MPUT_RS00800 or MPUT_RS03140 or MPUT_RS02360

17. aminopeptidase, EC 3.4.13.18
   H2O + Ala-His <-> L-Alanine + L-Histidine  (cytosol)
   Genes: MPUT_RS00800 or MPUT_RS03140 or MPUT_RS02360

18. methionyl aminopeptidase
   H2O + H+ + met-L-ala-L <-> L-Alanine + L-Methionine  (cytosol)
   Genes: MPUT_RS00800 or MPUT_RS03140 or MPUT_RS02360

19. rxn00281, EC 2.3.1.-
   Acetyl-CoA + L-Alanine -> CoA + 2-Amino-4-oxopentanoate  (cytosol)

20. aminopeptidase, EC 3.4.13.18
   H2O + Gly-Met <-> Glycine + L-Methionine  (cytosol)
   Genes: MPUT_RS00800 or MPUT_RS03140 or MPUT_RS02360

21. Gly-Leu aminopeptidase, EC 3.4.11.2
   H2O + Gly-Leu <-> Glycine + L-Leucine  (cytosol)
   Genes: MPUT_RS00800 or MPUT_RS03140 or MPUT_RS02360

22. methionyl aminopeptidase
   H2O + gly-asn-L <-> Glycine + L-Asparagine  (cytosol)
   Genes: MPUT_RS00800 or MPUT_RS03140 or MPUT_RS02360

23. Threonine dehydrogenase
   NADH + Acetate + Glycine + 2 H+ -> H2O + NAD + L-Threonine  (cytosol)

24. L-Aspartate:ammonia ligase (ADP-forming), EC 6.3.1.4
   ATP + NH3 + L-Aspartate -> ADP + Phosphate + H+ + L-Asparagine  (cytosol)

25. para-aminobenzoate synthetase component II
   L-Glutamine + Chorismate -> Pyruvate + L-Glutamate + H+ + ABEE  (cytosol)

26. 3-deoxy-D-manno-octulosonate D-arabinose-lyase (pyruvate-forming), EC 4.1.2.23
   Pyruvate + D-Arabinose -> KDO  (cytosol)

27. 2-Acetolactate pyruvate-lyase (carboxylating), EC 2.2.1.6
   Pyruvate + 2-Hydroxyethyl-ThPP -> TPP + ALCTT  (cytosol)

28. stearoyl-cardiolipin synthase
   2 Phosphatidylglycerol dioctadecanoyl <-> Glycerol + Stearoylcardiolipin (B. subtilis)  (cytosol)
   Genes: MPUT_RS03310

29. isoheptadecanoyl-cardiolipin synthase
   2 Diisoheptadecanoylphosphatidylglycerol <-> Glycerol + Isoheptadecanoylcardiolipin (B. subtilis)  (cytosol)
   Genes: MPUT_RS03310

30. anteisoheptadecanoyl-cardiolipin synthase
   2 Dianteisoheptadecanoylphosphatidylglycerol <-> Glycerol + Anteisoheptadecanoylcardiolipin (B. subtilis)  (cytosol)
   Genes: MPUT_RS03310

31. myristoyl-cardiolipin synthase
   2 Phosphatidylglycerol ditetradecanoyl <-> Glycerol + Myristoylcardiolipin (B. subtilis)  (cytosol)
   Genes: MPUT_RS03310

32. isohexadecanoyl-cardiolipin synthase
   2 Diisohexadecanoylphosphatidylglycerol <-> Glycerol + Isohexadecanoylcardiolipin (B. subtilis)  (cytosol)
   Genes: MPUT_RS03310

33. isopentadecanoyl-cardiolipin synthase
   2 Diisopentadecanoylphosphatidylglycerol <-> Glycerol + Isopentadecanoylcardiolipin (B. subtilis)  (cytosol)
   Genes: MPUT_RS03310

34. palmitoyl-cardiolipin synthase
   2 Phosphatidylglycerol dihexadecanoyl <-> Glycerol + Palmitoylcardiolipin (B. subtilis)  (cytosol)
   Genes: MPUT_RS03310

35. isotetradecanoyl-cardiolipin synthase
   2 Diisotetradecanoylphosphatidylglycerol <-> Glycerol + Isotetradecanoylcardiolipin (B. subtilis)  (cytosol)
   Genes: MPUT_RS03310

36. anteisopentadecanoyl-cardiolipin synthase
   2 Dianteisopentadecanoylphosphatidylglycerol <-> Glycerol + Anteisopentadecanoylcardiolipin (B. subtilis)  (cytosol)
   Genes: MPUT_RS03310

37. anteisopentadecanoyl-glycerol-3-phosphate O-acyltransferase, EC 2.3.1.15
   Glycerol-3-phosphate + fa4coa -> CoA + 1-anteisopentadecanoyl-sn-glycerol 3-phosphate  (cytosol)
   Genes: MPUT_RS01090 and MPUT_RS02215

38. anteisopentadecanoyl-1-acylglycerol-3-phosphate O-acyltransferase, EC 2.3.1.51
   fa4coa + 1-anteisopentadecanoyl-sn-glycerol 3-phosphate -> CoA + H+ + 1,2-dianteisopentadecanoyl-sn-glycerol 3-phosphate  (cytosol)
   Genes: MPUT_RS02405

39. anteisopentadecanoyl-phosphatidate cytidylyltransferase, EC 2.7.7.41
   CTP + 1,2-dianteisopentadecanoyl-sn-glycerol 3-phosphate <-> PPi + H+ + CDP-1,2-dianteisopentadecanoylglycerol  (cytosol)
   Genes: MPUT_RS02355

40. anteisopentadecanoyl-CDPdiacylglycerol:sn-glycerol-3-phosphate 3-phosphatidyltransferase, EC 2.7.8.5
   Glycerol-3-phosphate + CDP-1,2-dianteisopentadecanoylglycerol <-> CMP + Dianteisopentadecanoylphosphatidylglycerophosphate  (cytosol)
   Genes: MPUT_RS03425

41. NAD kinase (dTTP), EC 2.7.1.23
   NAD + TTP <-> NADP + H+ + dTDP  (cytosol)
   Genes: MPUT_RS02630

42. methionyl aminopeptidase
   H2O + gly-pro-L -> Glycine + L-Proline  (cytosol)
   Genes: MPUT_RS00800 or MPUT_RS03140 or MPUT_RS02360

43. stearoyl-1-acylglycerol-3-phosphate O-acyltransferase, EC 2.3.1.51
   H+ + strcoa + 1-octadecanoyl-sn-glycerol 3-phosphate -> CoA + 1,2-dioctadecanoyl-sn-glycerol 3-phosphate  (cytosol)
   Genes: MPUT_RS02405

44. isopentadecanoyl-glycerol-3-phosphate O-acyltransferase, EC 2.3.1.15
   Glycerol-3-phosphate + fa3coa -> CoA + 1-isopentadecanoyl-sn-glycerol 3-phosphate  (cytosol)
   Genes: MPUT_RS01090 and MPUT_RS02215

45. isopentadecanoyl-1-acylglycerol-3-phosphate O-acyltransferase, EC 2.3.1.51
   fa3coa + 1-isopentadecanoyl-sn-glycerol 3-phosphate -> CoA + H+ + 1,2-diisopentadecanoyl-sn-glycerol 3-phosphate  (cytosol)
   Genes: MPUT_RS02405

46. isopentadecanoyl-phosphatidate cytidylyltransferase, EC 2.7.7.41
   CTP + 1,2-diisopentadecanoyl-sn-glycerol 3-phosphate <-> PPi + H+ + CDP-1,2-diisopentadecanoylglycerol  (cytosol)
   Genes: MPUT_RS02355

47. isopentadecanoyl-CDPdiacylglycerol:sn-glycerol-3-phosphate 3-phosphatidyltransferase, EC 2.7.8.5
   Glycerol-3-phosphate + CDP-1,2-diisopentadecanoylglycerol <-> CMP + Diisopentadecanoylphosphatidylglycerophosphate  (cytosol)
   Genes: MPUT_RS03425

48. guanylate kinase (GMP:dATP)
   H+ + dATP + GMP <-> GDP + dADP  (cytosol)
   Genes: MPUT_RS01040

49. RNA transcription
   -> RNA transcription  (cytosol)
   Genes: MPUT_RS03560 and MPUT_RS01610 and MPUT_RS00320 and MPUT_RS01085 and MPUT_RS02040 and MPUT_RS00825 and MPUT_RS00315 and MPUT_RS02335

50. aminopeptidase, EC 3.4.13.18
   H2O + Ala-Leu -> L-Alanine + L-Leucine  (cytosol)
   Genes: MPUT_RS00800 or MPUT_RS03140 or MPUT_RS02360

51. Protein biosynthesis
   -> Protein biosynthesis  (cytosol)
   Genes: MPUT_RS00780 and MPUT_RS03385 and MPUT_RS00960 and MPUT_RS00750 and MPUT_RS00760 and MPUT_RS02135 and MPUT_RS01375 and MPUT_RS00695 and MPUT_RS00955 and MPUT_RS03605 and MPUT_RS02035 and MPUT_RS03120 and MPUT_RS00820 and MPUT_RS00285 and MPUT_RS00715 and MPUT_RS00730 and MPUT_RS00690 and MPUT_RS00240 and MPUT_RS03200 and MPUT_RS00225 and MPUT_RS00705 and MPUT_RS00815 and MPUT_RS02440 and MPUT_RS00830 and MPUT_RS02130 and MPUT_RS02460 and MPUT_RS00205 and MPUT_RS00185 and MPUT_RS00295 and MPUT_RS00735 and MPUT_RS02300 and MPUT_RS00720 and MPUT_RS02145 and MPUT_RS03300 and MPUT_RS00725 and MPUT_RS02670 and MPUT_RS03070 and MPUT_RS00110 and MPUT_RS03505 and MPUT_RS03360 and MPUT_RS00235 and MPUT_RS02450 and MPUT_RS03065 and MPUT_RS02260 and MPUT_RS00300 and MPUT_RS00765 and MPUT_RS01425 and MPUT_RS02650 and MPUT_RS00710 and MPUT_RS03075 and MPUT_RS00700 and MPUT_RS00810 and MPUT_RS00685 and MPUT_RS00260 and MPUT_RS01105 and MPUT_RS02090 and MPUT_RS01390 and MPUT_RS00855 and MPUT_RS01535 and MPUT_RS00870 and MPUT_RS00775 and MPUT_RS00745 and MPUT_RS02365 and MPUT_RS02675 and MPUT_RS00740 and MPUT_RS00755 and MPUT_RS03295 and MPUT_RS01545 and MPUT_RS01380 and MPUT_RS01450 and MPUT_RS03565 and MPUT_RS02770 and MPUT_RS00770 and MPUT_RS00860

52. isotetradecanoyl-glycerol-3-phosphate O-acyltransferase, EC 2.3.1.15
   Glycerol-3-phosphate + fa1coa -> CoA + 1-isotetradecanoyl-sn-glycerol 3-phosphate  (cytosol)
   Genes: MPUT_RS01090 and MPUT_RS02215

53. isotetradecanoyl-1-acylglycerol-3-phosphate O-acyltransferase, EC 2.3.1.51
   fa1coa + 1-isotetradecanoyl-sn-glycerol 3-phosphate -> CoA + H+ + 1,2-diisotetradecanoyl-sn-glycerol 3-phosphate  (cytosol)
   Genes: MPUT_RS02405

54. isotetradecanoyl-phosphatidate cytidylyltransferase, EC 2.7.7.41
   CTP + 1,2-diisotetradecanoyl-sn-glycerol 3-phosphate <-> PPi + H+ + CDP-1,2-diisotetradecanoylglycerol  (cytosol)
   Genes: MPUT_RS02355

55. isotetradecanoyl-CDPdiacylglycerol:sn-glycerol-3-phosphate 3-phosphatidyltransferase, EC 2.7.8.5
   Glycerol-3-phosphate + CDP-1,2-diisotetradecanoylglycerol <-> CMP + Diisotetradecanoylphosphatidylglycerophosphate  (cytosol)
   Genes: MPUT_RS03425

56. myristoyl-glycerol-3-phosphate O-acyltransferase, EC 2.3.1.15
   Glycerol-3-phosphate + Myristoyl-CoA -> CoA + 1-tetradecanoyl-sn-glycerol 3-phosphate  (cytosol)
   Genes: MPUT_RS01090 and MPUT_RS02215

57. myristoyl-1-acylglycerol-3-phosphate O-acyltransferase, EC 2.3.1.51
   H+ + Myristoyl-CoA + 1-tetradecanoyl-sn-glycerol 3-phosphate -> CoA + 1,2-ditetradecanoyl-sn-glycerol 3-phosphate  (cytosol)
   Genes: MPUT_RS02405

58. rxn04132
   H2O + 5-Hydroxyisourate -> CO2 + H+ + (R)-Allantoin  (cytosol)

59. isohexadecanoyl-glycerol-3-phosphate O-acyltransferase, EC 2.3.1.15
   Glycerol-3-phosphate + fa6coa -> CoA + 1-isohexadecanoyl-sn-glycerol 3-phosphate  (cytosol)
   Genes: MPUT_RS01090 and MPUT_RS02215

60. isohexadecanoyl-1-acylglycerol-3-phosphate O-acyltransferase, EC 2.3.1.51
   fa6coa + 1-isohexadecanoyl-sn-glycerol 3-phosphate -> CoA + H+ + 1,2-diisohexadecanoyl-sn-glycerol 3-phosphate  (cytosol)
   Genes: MPUT_RS02405

61. isohexadecanoyl-phosphatidate cytidylyltransferase, EC 2.7.7.41
   CTP + 1,2-diisohexadecanoyl-sn-glycerol 3-phosphate <-> PPi + H+ + CDP-1,2-diisohexadecanoylglycerol  (cytosol)
   Genes: MPUT_RS02355

62. isohexadecanoyl-CDPdiacylglycerol:sn-glycerol-3-phosphate 3-phosphatidyltransferase, EC 2.7.8.5
   Glycerol-3-phosphate + CDP-1,2-diisohexadecanoylglycerol <-> CMP + Diisohexadecanoylphosphatidylglycerophosphate  (cytosol)
   Genes: MPUT_RS03425

63. D-mannose-6-phosphate aldose-ketose-isomerase, EC 5.3.1.8
   D-mannose-6-phosphate <-> D-fructose-6-phosphate  (cytosol)
   Genes: MPUT_RS01260

64. D-glucose-6-phosphate aldose-ketose-isomerase, EC 5.3.1.9
   D-glucose-6-phosphate <-> D-fructose-6-phosphate  (cytosol)
   Genes: MPUT_RS01325

65. Glucosamine-6-phosphate deaminase
   NH3 + D-fructose-6-phosphate -> H2O + D-Glucosamine1-phosphate  (cytosol)

66. peptide-methionine:thioredoxin-disulfide S-oxidoreductase, EC 1.8.4.12
   H2O + trdox + Peptide-L-methionine <-> trdrd + Peptide-L-methionine (R)-S-oxide  (cytosol)
   Genes: MPUT_RS03165

67. glycerol-3-phosphate: acyl-coa acyltransferase (16:0), EC 2.3.1.15
   H+ + Glycerol-3-phosphate + Palmitoyl-CoA -> CoA + 1-hexadecanoyl-sn-glycerol 3-phosphate  (cytosol)
   Genes: MPUT_RS01090 and MPUT_RS02215

68. palmitoyl-1-acylglycerol-3-phosphate O-acyltransferase, EC 2.3.1.51
   Palmitoyl-CoA + 1-hexadecanoyl-sn-glycerol 3-phosphate -> CoA + 1,2-dihexadecanoyl-sn-glycerol 3-phosphate  (cytosol)
   Genes: MPUT_RS02405

69. Dihydrolipoamide:NAD+ oxidoreductase, EC 1.8.1.4
   NAD + Dihydrolipoamide <-> NADH + H+ + Lipoamide  (cytosol)
   Genes: MPUT_RS02775 or MPUT_RS02735

70. rxn04133
   H2O + 5-Hydroxyisourate -> CO2 + H+ + Allantoin  (cytosol)

71. 2-octaprenyl-6-methoxyphenol hydroxylase
   O2 + 2-Octaprenyl-6-methoxyphenol -> H2O + 2-Octaprenyl-6-methoxy-1,4-benzoquinone  (cytosol)

72. L-Arginine,NADPH:oxygen oxidoreductase (nitric-oxide-forming), EC 1.14.13.39
   2 H2O + NADP + H+ + 2 Citrulline + 2 NO -> NADPH + 3 O2 + 2 L-Arginine  (cytosol)

73. rxn12060
   2 S-Adenosyl-homocysteine + 2 H+ + Theophylline -> 2 S-Adenosyl-L-methionine + XAN  (cytosol)

74. Spermidine synthase
   S-Adenosyl-L-methionine + Putrescine -> CO2 + 5-Methylthioadenosine + Spermidine  (cytosol)

75. Nucleoside triphosphatase
   3 Phosphate + 3 H+ + Deoxyguanosine -> 3 H2O + dGTP  (cytosol)

76. 4-amino-5-hydroxymethyl-2-methylpyrimidine synthetase
   H2O + AIR -> 0.5 O2 + Phosphate + H+ + Glycolaldehyde + Toxopyrimidine  (cytosol)

77. Ethanolamine:oxygen oxidoreductase (deaminating), EC 1.4.3.8
   NH3 + H2O2 + Glycolaldehyde -> H2O + O2 + Aminoethanol  (cytosol)

78. coproporphyrinogen oxidase
   2 O2 + 2 H+ + CoproporphyrinogenIII -> 2 CO2 + 2 H2O2 + ProtoporphyrinogenIX  (cytosol)

79. Allantoin amidohydrolase, EC 3.5.2.5
   Allantoate -> H2O + Allantoin  (cytosol)

80. (S)-2-Aceto-2-hydroxybutanoate pyruvate-lyase (carboxylating), EC 2.2.1.6
   2-Oxobutyrate + 2-Hydroxyethyl-ThPP -> TPP + 2-Aceto-2-hydroxybutanoate  (cytosol)

81. Nitrogen:(NAD) oxidoreductase (N2O-forming), EC 1.7.99.6
   H2O + NAD + N2 -> NADH + H+ + Nitrous oxide  (cytosol)

82. citrate oxaloacetate-lyase (forming acetate from the pro-S carboxymethyl group of citrate), EC 4.1.3.6
   Acetate + Oxaloacetate -> Citrate  (cytosol)

83. citrate hydroxymutase, EC 4.2.1.3
   Citrate -> Isocitrate  (cytosol)

84. rxn12008, EC 2.5.1.-
   Isopentenyldiphosphate + all-trans-Heptaprenyl diphosphate -> PPi + H+ + Farnesylfarnesylgeraniol  (cytosol)

85. menaquinone biosynthesis protein-related, EC 2.5.1.64, 4.1.1.71, 4.1.3.-
   2-Oxoglutarate + H+ + Isochorismate -> CO2 + Pyruvate + SHCHC  (cytosol)

86. 4-hydroxy-benzyl-alcohol dehydrogenase
   NAD + 4-Hydroxy-benzylalcohol -> NADH + H+ + p-Hydroxybenzaldehyde  (cytosol)

87. Enoyl-CoA hydratase/aldolase
   Acetyl-CoA + p-Hydroxybenzaldehyde -> H2O + 4-Coumaroyl-CoA  (cytosol)

88. rxn00050, EC 1.14.13.-
   2 Hydantoin-propionate -> O2 + 2 H+ + 2 4-Imidazolone-5-propanoate  (cytosol)

89. acetyl-phosphate ammonia:thioredoxin disulfide oxidoreductase(glycine-forming), EC 1.21.4.2
   H2O + NH3 + Acetylphosphate + trdox -> Phosphate + Glycine + H+ + trdrd  (cytosol)

90. 2-octaprenylphenol hydroxylase
   O2 + 2 2-Octaprenylphenol -> 2 2-Octaprenyl-6-hydroxyphenol  (cytosol)

91. ATP:D-arabinose 5-phosphotransferase, EC 2.7.1.54
   ADP + H+ + D-Arabinose5-phosphate -> ATP + D-Arabinose  (cytosol)

92. (3R)-3-Hydroxypalmitoyl-[acyl-carrier-protein] hydro-lyase
   H2O + Tetradecenoyl-ACP -> HMA  (cytosol)

93. isoheptadecanoyl-glycerol-3-phosphate O-acyltransferase, EC 2.3.1.15
   Glycerol-3-phosphate + fa11coa -> CoA + 1-isoheptadecanoyl-sn-glycerol 3-phosphate  (cytosol)
   Genes: MPUT_RS01090 and MPUT_RS02215

94. isoheptadecanoyl-1-acylglycerol-3-phosphate O-acyltransferase, EC 2.3.1.51
   fa11coa + 1-isoheptadecanoyl-sn-glycerol 3-phosphate -> CoA + H+ + 1,2-diisoheptadecanoyl-sn-glycerol 3-phosphate  (cytosol)
   Genes: MPUT_RS02405

95. isoheptadecanoyl-phosphatidate cytidylyltransferase, EC 2.7.7.41
   CTP + 1,2-diisoheptadecanoyl-sn-glycerol 3-phosphate <-> PPi + H+ + CDP-1,2-diisoheptadecanoylglycerol  (cytosol)
   Genes: MPUT_RS02355

96. isoheptadecanoyl-CDPdiacylglycerol:sn-glycerol-3-phosphate 3-phosphatidyltransferase, EC 2.7.8.5
   Glycerol-3-phosphate + CDP-1,2-diisoheptadecanoylglycerol <-> CMP + Diisoheptadecanoylphosphatidylglycerophosphate  (cytosol)
   Genes: MPUT_RS03425

97. isoheptadecanoyl-Phosphatidylglycerophosphate phosphohydrolase, EC 3.1.3.27
   H2O + Diisoheptadecanoylphosphatidylglycerophosphate -> Phosphate + H+ + Diisoheptadecanoylphosphatidylglycerol  (cytosol)

98. isoheptadecanoyl-CDPdiacylglycerol-serine O-phosphatidyltransferase, EC 2.7.8.8
   L-Serine + CDP-1,2-diisoheptadecanoylglycerol -> CMP + 2 H+ + Diisoheptadecanoylphosphatidylserine  (cytosol)

99. isoheptadecanoyl-phosphatidylserine decarboxylase, EC 4.1.1.65
   2 H+ + Diisoheptadecanoylphosphatidylserine -> CO2 + Diisoheptadecanoylphosphatidylethanolamine  (cytosol)

100. anteisoheptadecanoyl-1-acylglycerol-3-phosphate O-acyltransferase, EC 2.3.1.51
   fa12coa + 1-anteisoheptadecanoyl-sn-glycerol 3-phosphate -> CoA + H+ + 1,2-dianteisoheptadecanoyl-sn-glycerol 3-phosphate  (cytosol)
   Genes: MPUT_RS02405

101. anteisoheptadecanoyl-phosphatidate cytidylyltransferase, EC 2.7.7.41
   CTP + 1,2-dianteisoheptadecanoyl-sn-glycerol 3-phosphate <-> PPi + H+ + CDP-1,2-dianteisoheptadecanoylglycerol  (cytosol)
   Genes: MPUT_RS02355

102. anteisoheptadecanoyl-CDPdiacylglycerol:sn-glycerol-3-phosphate 3-phosphatidyltransferase, EC 2.7.8.5
   Glycerol-3-phosphate + CDP-1,2-dianteisoheptadecanoylglycerol <-> CMP + Dianteisoheptadecanoylphosphatidylglycerophosphate  (cytosol)
   Genes: MPUT_RS03425

103. anteisoheptadecanoyl-Phosphatidylglycerophosphate phosphohydrolase, EC 3.1.3.27
   H2O + Dianteisoheptadecanoylphosphatidylglycerophosphate -> Phosphate + H+ + Dianteisoheptadecanoylphosphatidylglycerol  (cytosol)

104. anteisoheptadecanoyl-CDPdiacylglycerol-serine O-phosphatidyltransferase, EC 2.7.8.8
   L-Serine + CDP-1,2-dianteisoheptadecanoylglycerol -> CMP + 2 H+ + Dianteisoheptadecanoylphosphatidylserine  (cytosol)

105. anteisoheptadecanoyl-phosphatidylserine decarboxylase, EC 4.1.1.65
   2 H+ + Dianteisoheptadecanoylphosphatidylserine -> CO2 + Dianteisoheptadecanoylphosphatidylethanolamine  (cytosol)

106. anteisoheptadecanoyl-glycerol-3-phosphate O-acyltransferase, EC 2.3.1.15
   Glycerol-3-phosphate + fa12coa -> CoA + 1-anteisoheptadecanoyl-sn-glycerol 3-phosphate  (cytosol)
   Genes: MPUT_RS01090 and MPUT_RS02215

107. 15-methyl-3-oxo-hexa-decanoyl-ACP:NADP+ oxidoreductase, EC 1.1.1.0
   NADPH + H+ + 15-methyl-3-oxo-hexa-decanoyl-ACP -> NADP + 15-methyl-3-hydroxy-hexa-decanoyl-ACP  (cytosol)

108. 15-methyl-3-hydroxy-hexa-decanoyl-ACP hydro-lyase, EC 4.2.1.0
   15-methyl-3-hydroxy-hexa-decanoyl-ACP -> H2O + 15-methyl-trans-hexa-dec-2-enoyl-ACP  (cytosol)

109. 15-methyl-trans-hexa-dec-2-enoyl-ACP:NAD+ oxidoreductase (A-specific), EC 1.3.1.0
   NADH + H+ + 15-methyl-trans-hexa-dec-2-enoyl-ACP -> NAD + 15-methyl-hexa-decanoyl-ACP  (cytosol)

110. 15-methyl-hexa-decanoyl-ACP:[acyl-carrier-protein] transferase, EC 2.3.1.0
   CoA + 2 H+ + 15-methyl-hexa-decanoyl-ACP -> fa11coa + ACP  (cytosol)

111. 2-methylbutanoyl-CoA:[acyl-carrier-protein] transferase, EC 2.3.1.0
   2-Methylbutyryl-CoA + ACP -> CoA + H+ + 2-methylbutyryl-ACP  (cytosol)

112. 4-methyl-3-oxo-hexanoyl-ACP:malonyl-[acyl-carrier-protein] C-acyltransferase (decarboxylating), EC 2.3.1.0
   Malonyl-acyl-carrierprotein- + 2-methylbutyryl-ACP -> CO2 + ACP + 4-methyl-3-oxo-hexanoyl-ACP  (cytosol)

113. 3-methylbutanoyl-CoA:[acyl-carrier-protein] transferase, EC 2.3.1.0
   Isovaleryl-CoA + ACP -> CoA + H+ + isovaleryl-ACP  (cytosol)

114. 3-methylbutanoyl-ACP:malonyl-[acyl-carrier-protein] C-acyltransferase (decarboxylating), EC 2.3.1.0
   Malonyl-acyl-carrierprotein- + isovaleryl-ACP -> CO2 + ACP + 5-methyl-3-oxo-hexanoyl-ACP  (cytosol)

115. [Acyl-carrier-protein] acetyltransferase
   Myristoyl-CoA + ACP -> CoA + Myristoyl-ACP  (cytosol)

116. 5-methyl-3-oxo-hexanoyl-ACP:NADP+ oxidoreductase, EC 1.1.1.0
   NADPH + H+ + 5-methyl-3-oxo-hexanoyl-ACP -> NADP + 5-methyl-3-hydroxy-hexanoyl-ACP  (cytosol)

117. 5-methyl-3-hydroxy-hexanoyl-ACP hydro-lyase, EC 4.2.1.0
   5-methyl-3-hydroxy-hexanoyl-ACP -> H2O + 5-methyl-trans-hex-2-enoyl-ACP  (cytosol)

118. 5-methyl-trans-hex-2-enoyl-ACP:NAD+ oxidoreductase (A-specific), EC 1.3.1.0
   NADH + H+ + 5-methyl-trans-hex-2-enoyl-ACP -> NAD + 5-methyl-hexanoyl-ACP  (cytosol)

119. 5-methyl-hexanoyl-ACP:malonyl-[acyl-carrier-protein] C-acyltransferase (decarboxylating), EC 2.3.1.0
   Malonyl-acyl-carrierprotein- + 5-methyl-hexanoyl-ACP -> CO2 + ACP + 7-methyl-3-oxo-octanoyl-ACP  (cytosol)

120. 7-methyl-3-oxo-octanoyl-ACP:NADP+ oxidoreductase, EC 1.1.1.0
   NADPH + H+ + 7-methyl-3-oxo-octanoyl-ACP -> NADP + 7-methyl-3-hydroxy-octanoyl-ACP  (cytosol)

121. 7-methyl-3-hydroxy-octanoyl-ACP hydro-lyase, EC 4.2.1.0
   7-methyl-3-hydroxy-octanoyl-ACP -> H2O + 7-methyl-trans-oct-2-enoyl-ACP  (cytosol)

122. 7-methyl-trans-oct-2-enoyl-ACP:NAD+ oxidoreductase (A-specific), EC 1.3.1.0
   NADH + H+ + 7-methyl-trans-oct-2-enoyl-ACP -> NAD + 7-methyl-octanoyl-ACP  (cytosol)

123. 7-methyl-octanoyl-ACP:malonyl-[acyl-carrier-protein] C-acyltransferase (decarboxylating), EC 2.3.1.0
   Malonyl-acyl-carrierprotein- + 7-methyl-octanoyl-ACP -> CO2 + ACP + 9-methyl-3-oxo-decanoyl-ACP  (cytosol)

124. 9-methyl-3-oxo-decanoyl-ACP:NADP+ oxidoreductase, EC 1.1.1.0
   NADPH + H+ + 9-methyl-3-oxo-decanoyl-ACP -> NADP + 9-methyl-3-hydroxy-decanoyl-ACP  (cytosol)

125. 9-methyl-3-hydroxy-decanoyl-ACP hydro-lyase, EC 4.2.1.0
   9-methyl-3-hydroxy-decanoyl-ACP -> H2O + 9-methyl-trans-dec-2-enoyl-ACP  (cytosol)

126. 9-methyl-trans-dec-2-enoyl-ACP:NAD+ oxidoreductase (A-specific), EC 1.3.1.0
   NADH + H+ + 9-methyl-trans-dec-2-enoyl-ACP -> NAD + 9-methyl-decanoyl-ACP  (cytosol)

127. 9-methyl-decanoyl-ACP:malonyl-[acyl-carrier-protein] C-acyltransferase (decarboxylating), EC 2.3.1.0
   Malonyl-acyl-carrierprotein- + 9-methyl-decanoyl-ACP -> CO2 + ACP + 11-methyl-3-oxo-dodecanoyl-ACP  (cytosol)

128. 11-methyl-3-oxo-dodecanoyl-ACP:NADP+ oxidoreductase, EC 1.1.1.0
   NADPH + H+ + 11-methyl-3-oxo-dodecanoyl-ACP -> NADP + 11-methyl-3-hydroxy-dodecanoyl-ACP  (cytosol)

129. 11-methyl-3-hydroxy-dodecanoyl-ACP hydro-lyase, EC 4.2.1.0
   11-methyl-3-hydroxy-dodecanoyl-ACP -> H2O + 11-methyl-trans-dodec-2-enoyl-ACP  (cytosol)

130. 11-methyl-trans-dodec-2-enoyl-ACP:NAD+ oxidoreductase (A-specific), EC 1.3.1.0
   NADH + H+ + 11-methyl-trans-dodec-2-enoyl-ACP -> NAD + 11-methyl-dodecanoyl-ACP  (cytosol)

131. 11-methyl-dodecanoyl-ACP:malonyl-[acyl-carrier-protein] C-acyltransferase (decarboxylating), EC 2.3.1.0
   Malonyl-acyl-carrierprotein- + 11-methyl-dodecanoyl-ACP -> CO2 + ACP + 13-methyl-3-oxo-tetra-decanoyl-ACP  (cytosol)

132. 13-methyl-3-oxo-tetra-decanoyl-ACP:NADP+ oxidoreductase, EC 1.1.1.0
   NADPH + H+ + 13-methyl-3-oxo-tetra-decanoyl-ACP -> NADP + 13-methyl-3-hydroxy-tetra-decanoyl-ACP  (cytosol)

133. 13-methyl-3-hydroxy-tetra-decanoyl-ACP hydro-lyase, EC 4.2.1.0
   13-methyl-3-hydroxy-tetra-decanoyl-ACP -> H2O + 13-methyl-trans-tetra-dec-2-enoyl-ACP  (cytosol)

134. 13-methyl-trans-tetra-dec-2-enoyl-ACP:NAD+ oxidoreductase (A-specific), EC 1.3.1.0
   NADH + H+ + 13-methyl-trans-tetra-dec-2-enoyl-ACP -> NAD + 13-methyl-tetra-decanoyl-ACP  (cytosol)

135. 13-methyl-tetra-decanoyl-ACP:malonyl-[acyl-carrier-protein] C-acyltransferase (decarboxylating), EC 2.3.1.0
   Malonyl-acyl-carrierprotein- + 13-methyl-tetra-decanoyl-ACP -> CO2 + ACP + 15-methyl-3-oxo-hexa-decanoyl-ACP  (cytosol)

136. 4-methyl-3-oxo-hexanoyl-ACP:NADP+ oxidoreductase, EC 1.1.1.0
   NADPH + H+ + 4-methyl-3-oxo-hexanoyl-ACP -> NADP + 4-methyl-3-hydroxy-hexanoyl-ACP  (cytosol)

137. 4-methyl-3-hydroxy-hexanoyl-ACP hydro-lyase, EC 4.2.1.0
   4-methyl-3-hydroxy-hexanoyl-ACP -> H2O + 4-methyl-trans-hex-2-enoyl-ACP  (cytosol)

138. 4-methyl-trans-hex-2-enoyl-ACP:NAD+ oxidoreductase (A-specific), EC 1.3.1.0
   NADH + H+ + 4-methyl-trans-hex-2-enoyl-ACP -> NAD + 4-methyl-hexanoyl-ACP  (cytosol)

139. 4-methyl-hexanoyl-ACP:malonyl-[acyl-carrier-protein] C-acyltransferase (decarboxylating), EC 2.3.1.0
   Malonyl-acyl-carrierprotein- + 4-methyl-hexanoyl-ACP -> CO2 + ACP + 6-methyl-3-oxo-octanoyl-ACP  (cytosol)

140. 6-methyl-3-oxo-octanoyl-ACP:NADP+ oxidoreductase, EC 1.1.1.0
   NADPH + H+ + 6-methyl-3-oxo-octanoyl-ACP -> NADP + 6-methyl-3-hydroxy-octanoyl-ACP  (cytosol)

141. 6-methyl-3-hydroxy-octanoyl-ACP hydro-lyase, EC 4.2.1.0
   6-methyl-3-hydroxy-octanoyl-ACP -> H2O + 6-methyl-trans-oct-2-enoyl-ACP  (cytosol)

142. 6-methyl-trans-oct-2-enoyl-ACP:NAD+ oxidoreductase (A-specific), EC 1.3.1.0
   NADH + H+ + 6-methyl-trans-oct-2-enoyl-ACP -> NAD + 6-methyl-octanoyl-ACP  (cytosol)

143. 6-methyl-octanoyl-ACP:malonyl-[acyl-carrier-protein] C-acyltransferase (decarboxylating), EC 2.3.1.0
   Malonyl-acyl-carrierprotein- + 6-methyl-octanoyl-ACP -> CO2 + ACP + 8-methyl-3-oxo-decanoyl-ACP  (cytosol)

144. 8-methyl-3-oxo-decanoyl-ACP:NADP+ oxidoreductase, EC 1.1.1.0
   NADPH + H+ + 8-methyl-3-oxo-decanoyl-ACP -> NADP + 8-methyl-3-hydroxy-decanoyl-ACP  (cytosol)

145. 8-methyl-3-hydroxy-decanoyl-ACP hydro-lyase, EC 4.2.1.0
   8-methyl-3-hydroxy-decanoyl-ACP -> H2O + 8-methyl-trans-dec-2-enoyl-ACP  (cytosol)

146. 8-methyl-trans-dec-2-enoyl-ACP:NAD+ oxidoreductase (A-specific), EC 1.3.1.0
   NADH + H+ + 8-methyl-trans-dec-2-enoyl-ACP -> NAD + 8-methyl-decanoyl-ACP  (cytosol)

147. 8-methyl-decanoyl-ACP:malonyl-[acyl-carrier-protein] C-acyltransferase (decarboxylating), EC 2.3.1.0
   Malonyl-acyl-carrierprotein- + 8-methyl-decanoyl-ACP -> CO2 + ACP + 10-methyl-3-oxo-dodecanoyl-ACP  (cytosol)

148. 10-methyl-3-oxo-dodecanoyl-ACP:NADP+ oxidoreductase, EC 1.1.1.0
   NADPH + H+ + 10-methyl-3-oxo-dodecanoyl-ACP -> NADP + 10-methyl-3-hydroxy-dodecanoyl-ACP  (cytosol)

149. 10-methyl-3-hydroxy-dodecanoyl-ACP hydro-lyase, EC 4.2.1.0
   10-methyl-3-hydroxy-dodecanoyl-ACP -> H2O + 10-methyl-trans-dodec-2-enoyl-ACP  (cytosol)

150. 10-methyl-trans-dodec-2-enoyl-ACP:NAD+ oxidoreductase (A-specific), EC 1.3.1.0
   NADH + H+ + 10-methyl-trans-dodec-2-enoyl-ACP -> NAD + 10-methyl-dodecanoyl-ACP  (cytosol)

151. 10-methyl-dodecanoyl-ACP:malonyl-[acyl-carrier-protein] C-acyltransferase (decarboxylating), EC 2.3.1.0
   Malonyl-acyl-carrierprotein- + 10-methyl-dodecanoyl-ACP -> CO2 + ACP + 12-methyl-3-oxo-tetra-decanoyl-ACP  (cytosol)

152. 12-methyl-3-oxo-tetra-decanoyl-ACP:NADP+ oxidoreductase, EC 1.1.1.0
   NADPH + H+ + 12-methyl-3-oxo-tetra-decanoyl-ACP -> NADP + 12-methyl-3-hydroxy-tetra-decanoyl-ACP  (cytosol)

153. 12-methyl-3-hydroxy-tetra-decanoyl-ACP hydro-lyase, EC 4.2.1.0
   12-methyl-3-hydroxy-tetra-decanoyl-ACP -> H2O + 12-methyl-trans-tetra-dec-2-enoyl-ACP  (cytosol)

154. 12-methyl-trans-tetra-dec-2-enoyl-ACP:NAD+ oxidoreductase (A-specific), EC 1.3.1.0
   NADH + H+ + 12-methyl-trans-tetra-dec-2-enoyl-ACP -> NAD + 12-methyl-tetra-decanoyl-ACP  (cytosol)

155. 12-methyl-tetra-decanoyl-ACP:malonyl-[acyl-carrier-protein] C-acyltransferase (decarboxylating), EC 2.3.1.0
   Malonyl-acyl-carrierprotein- + 12-methyl-tetra-decanoyl-ACP -> CO2 + ACP + 14-methyl-3-oxo-hexa-decanoyl-ACP  (cytosol)

156. 14-methyl-3-oxo-hexa-decanoyl-ACP:NADP+ oxidoreductase, EC 1.1.1.0
   NADPH + H+ + 14-methyl-3-oxo-hexa-decanoyl-ACP -> NADP + 14-methyl-3-hydroxy-hexa-decanoyl-ACP  (cytosol)

157. 14-methyl-3-hydroxy-hexa-decanoyl-ACP hydro-lyase, EC 4.2.1.0
   14-methyl-3-hydroxy-hexa-decanoyl-ACP -> H2O + 14-methyl-trans-hexa-dec-2-enoyl-ACP  (cytosol)

158. 14-methyl-trans-hexa-dec-2-enoyl-ACP:NAD+ oxidoreductase (A-specific), EC 1.3.1.0
   NADH + H+ + 14-methyl-trans-hexa-dec-2-enoyl-ACP -> NAD + 14-methyl-hexa-decanoyl-ACP  (cytosol)

159. 14-methyl-hexa-decanoyl-ACP:[acyl-carrier-protein] transferase, EC 2.3.1.0
   CoA + 2 H+ + 14-methyl-hexa-decanoyl-ACP -> fa12coa + ACP  (cytosol)